One subsystem of Mada85 (Talon-Jost/SynCom), a genome-scale metabolic model of an organism or community that the file does not name: 5 reactions and 3 genes.

reaction | equation | compartment | EC | gene rule | PMID
Uroporphyrinogen-III carboxy-lyase | 4 H+ + UroporphyrinogenIII -> 4 CO2 + CoproporphyrinogenIII | cytosol | 4.1.1.37 | gnl_DSMZ_unitig_0_quiver_consensus_1455938_1456960 | -
Coproporphyrinogen:oxygen oxidoreductase(decarboxylating) | 2 H+ + O2 + CoproporphyrinogenIII -> 2 H2O + 2 CO2 + ProtoporphyrinogenIX | cytosol | 1.3.3.3 | - | -
coproporphyrinogen oxidase | 2 H+ + 2 O2 + CoproporphyrinogenIII -> 2 CO2 + 2 H2O2 + ProtoporphyrinogenIX | cytosol | 1.3.3.3 | - | -
Magnesium-protoporphyrin IX chelatase | H2O + ATP + Mg + Protoporphyrin <-> Phosphate + 3 H+ + ADP + Mg-protoporphyrin IX | cytosol | 6.6.1.1 | gnl_DSMZ_unitig_0_quiver_consensus_1069637_1068675 and gnl_DSMZ_unitig_0_quiver_consensus_1080264_1083932 | -
Uroporphyrinogen I carboxy-lyase | 4 H+ + UroporphyrinogenI -> 4 CO2 + CoproporphyrinogenI | cytosol | 4.1.1.37 | gnl_DSMZ_unitig_0_quiver_consensus_1455938_1456960 | -

Subsystem: 3,8-divinyl-chlorophyllide a biosynthesis I (aerobic, light-dependent)